AGORA2 Streptococcus pneumoniae ATCC 700669: Galactose metabolism
Organism: Streptococcus pneumoniae ATCC 700669
10 reactions and 13 genes.

1. 6-phospho-beta-galactosidase, EC 3.2.1.85
   Water + Lactose 6-phosphate <=> 6-Phospho-D-galactose + D-glucose  (cytosol)

2. 6-phospho-beta-galactosidase, EC 3.2.1.85
   Water + Lactose 6-phosphate <=> 6-Phospho-D-galactose + beta D-glucose  (cytosol)
   Genes: SPN23F_RS05510
   MetaNetX MNXR59466

3. galactose-6-phosphate isomerase, EC 5.3.1.26
   6-Phospho-D-galactose <=> D-Tagatose 6-phosphate  (cytosol)
   Genes: SPN23F_RS05545 or SPN23F_RS05540
   MetaNetX MNXR55526

4. b-galactosidase, EC 3.2.1.23
   Water + Lactose => D-Galactose + D-glucose  (cytosol)
   Genes: SPN23F_RS00395 or SPN23F_RS02985
   MetaNetX MNXR93705

5. Galactokinase, EC 2.7.1.6
   ATP + D-Galactose => ADP + D-galactopyranose 1-phosphate + proton  (cytosol)
   Genes: SPN23F_RS09435
   MetaNetX MNXR32659

6. Galactose-1-Phosphate Uridylyltransferase, EC 2.7.7.10, 2.7.7.64
   D-galactopyranose 1-phosphate + proton + UTP <=> Diphosphate + UDP-D-galactose(2-)  (cytosol)
   Genes: SPN23F_RS09325 or SPN23F_RS09430
   Rhea 14212; KEGG R00502; MetaNetX MNXR100014

7. UDPglucose 4-Epimerase, EC 5.1.3.2
   UDPglucose <=> UDP-D-galactose(2-)  (cytosol)
   Genes: SPN23F_RS08170 or SPN23F_RS09500 or SPN23F_RS09320
   KEGG R00291; MetaNetX MNXR105057

8. UDPglucose-Hexose-1-Phosphate Uridylyltransferase, EC 2.7.7.12
   D-galactopyranose 1-phosphate + UDPglucose <=> D-Glucose 1-phosphate + UDP-D-galactose(2-)  (cytosol)
   KEGG R00955; MetaNetX MNXR105090

9. UTP-Glucose-1-Phosphate Uridylyltransferase, EC 2.7.7.9
   D-Glucose 1-phosphate + proton + UTP <=> Diphosphate + UDPglucose  (cytosol)
   Genes: SPN23F_RS10905
   MetaNetX MNXR69105

10. Tagatose-bisphosphate aldolase, EC 4.1.2.40
   D-Tagatose 1,6-biphosphate <=> Dihydroxyacetone phosphate + Glyceraldehyde 3-phosphate  (cytosol)
   Genes: SPN23F_RS05530
   MetaNetX MNXR51075